blankName (bsc-life/mteapy): Tryptophan metabolism
Organism: Homo sapiens
20 reactions and 24 genes.

reaction | equation | compartment | EC | gene rule | PMID
MAR03164: (S)-3-hydroxybutanoyl-CoA hydro-lyase | crotonyl-CoA + H2O => (S)-3-hydroxybutyryl-CoA | mitochondria | 4.2.1.17 | HADHA and EHHADH and ECHS1 | 1735445, 8012501, 8188243, 13295248
MAR03166: (S)-3-Hydroxybutanoyl-CoA:NAD+ oxidoreductase | (S)-3-hydroxybutyryl-CoA + NAD+ => acetoacetyl-CoA + H+ + NADH | mitochondria | 1.1.1.35, 1.1.1.211 | HSD17B10 and HADHA and HADH | 10231530, 10329704, 1651711, 1735445, 6773478, 7150615, 8188243, 8687463, 9553139, 8687463, 10231530
MAR03885: acetyl-CoA:acetyl-CoA C-acetyltransferase | acetoacetyl-CoA + CoA <=> 2 acetyl-CoA | mitochondria | 2.3.1.9 | ACAT1 | 10064897, 10806397, 1121274, 11330060, 15733928, 1679347, 16927236, 17236799, 1735445, 1979337, 3194209, 6131897, 6378901, 7911016, 8241273, 3709573
MAR04250 | 2-amino-3-carboxymuconate semialdehyde => H+ + H2O + quinolinate | cytosol | - | - | -
MAR08091 | 3-hydroxy-L-kynurenine + H+ => 3-hydroxykynurenamine + CO2 | cytosol | 4.1.1.28 | DDC | -
MAR08092: 3-Hydroxykynurenamine:oxygen oxidoreductase(deaminating)(flavin-containing) | 3-hydroxykynurenamine + O2 => 4,8-dihydroxyquinoline + H+ + H2O2 + NH3 | cytosol | 1.4.3.4 | MAOB or MAOA | -
MAR08563: Indole-3-acetaldehyde:NAD+ oxidoreductase | H2O + indole-3-acetaldehyde + NAD+ => 2 H+ + indoleacetate + NADH | mitochondria | 1.2.1.4, 1.2.1.5 | ALDH2 or ALDH1B1 or ALDH7A1 | -
MAR08564 | AKG + kynurenine => 4-(2-aminophenyl)-2,4-dioxobutanoate + glutamate | cytosol | 2.6.1.7 | AADAT or KYAT3 or KYAT1 | -
MAR08565 | 4-(2-aminophenyl)-2,4-dioxobutanoate => 4-hydroxy-2-quinolinecarboxylic acid + H2O | cytosol | - | - | -
MAR08566 | H+ + melatonin + NADPH + O2 => 6-hydroxymelatonin + H2O + NADP+ | cytosol | 1.14.14.1 | CYP1B1 or CYP1A1 or CYP1A2 or CYP2C19 | -
MAR03119 | H2O + melatonin <=> 6-hydroxymelatonin + 2 H+ | cytosol | 3.4.21.59 | - | 12044950
MAR02765: Kynurenine-Oxoglutarate Transaminase | AKG + kynurenine <=> glutamate + H2O + 4-hydroxy-2-quinolinecarboxylic acid | mitochondria | 2.6.1.7 | AADAT or KYAT3 | 10756023
MAR03048: Kynurenine-Oxoglutarate Transaminase | AKG + 3-hydroxy-L-kynurenine <=> glutamate + H2O + xanthurenate | mitochondria | 2.6.1.7 | AADAT | 10559215, 8908429
MAR02858: Alcohol Dehydrogenase | NADP+ + 5-hydroxytryptophol <=> H+ + NADPH + 5-hydroxyindoleacetaldehyde | mitochondria | 1.1.1.1 | ADHFE1 | 10336614
MAR00051: 5-Hydroxyindoleacetaldehyde:NAD+ Oxidoreductase, Mitochondrial | H2O + NAD+ + 5-hydroxyindoleacetaldehyde => 2 H+ + NADH + 5-hydroxyindoleacetate | mitochondria | 1.5.1.12 | ALDH2 or ALDH1B1 or ALDH4A1 | 11306106
MAR03120 | 4 H+ + 3 melatonin + 4 O2- => 3 formyl-N-acetyl-5-methoxykynurenamine + 2 H2O | cytosol | 2.5.1.18 | - | 12044950
MAR03124: Glutathione Transferase | GSH + 3-hydroxykynurenine-O-beta-D-glucoside <=> H2O + glutathionyl-3-hydroxykynurenine glucoside | mitochondria | 2.5.1.18 | MGST1 or GSTZ1 or GSTK1 | 10409626
MAR03168 | H2O + melatonin <=> H+ + melatonin radical | cytosol | 3.4.15.1 | - | 12044950
MAR03255 | melatonin radical => cyclic-3-hydroxymelatonin + H+ | cytosol | - | - | 12044950
MAR20089 | 5-hydroxy-L-tryptophan + H+ => CO2 + serotonin | cytosol | 4.1.1.28 | DDC | -